One subsystem of AGORA2 Streptococcus pneumoniae GA41688, a genome-scale metabolic model of Streptococcus pneumoniae GA41688, version 2.01: 8 reactions and 8 genes.

1. 4-hydroxy-tetrahydrodipicolinate synthase
   L-Aspartate 4-semialdehyde + Pyruvate ⇌ 4-hydroxy-tetrahydrodipicolinate + Water + proton  (cytosol)
   Genes: 760815.3.1764.peg or 760815.3.784.peg

2. 4-hydroxy-tetrahydrodipicolinate reductase
   4-hydroxy-tetrahydrodipicolinate + proton + Nicotinamide adenine dinucleotide - reduced ⇌ Water + Nicotinamide adenine dinucleotide + 2,3,4,5-Tetrahydrodipicolinate  (cytosol)
   Genes: 760815.3.1516.peg

3. L,L-diaminopimelate aminotransferase (irreversible)
   L-glutamate + Water + proton + 2,3,4,5-Tetrahydrodipicolinate → LL-2,6-Diaminoheptanedioate + 2-Oxoglutarate  (cytosol)
   Genes: 760815.3.2057.peg

4. Acetyl-L,L-diaminopimelate aminotransferase, EC 2.6.1.-
   2-Oxoglutarate + N6-Acetyl-LL-2,6-diaminoheptanedioate ⇌ N Acetyl L 2 amino 6 oxopimelate + L-glutamate  (cytosol)
   Genes: 760815.3.2056.peg

5. 2,3,4,5-Tetrahydrodipicolinate conversion to L-2-Amino-6-oxopimelate (spontaneous)
   Water + proton + 2,3,4,5-Tetrahydrodipicolinate → L-2-Amino-6-oxopimelate  (cytosol)

6. N-acetyl-L,L-diaminopimelate deacetylase irreversible
   Water + N6-Acetyl-LL-2,6-diaminoheptanedioate → LL-2,6-Diaminoheptanedioate + Acetate  (cytosol)
   Genes: SPAR74_RS13460

7. diaminopimelate decarboxylase, EC 4.1.1.20
   meso-2,6-Diaminoheptanedioate + proton → Carbon dioxide + L-lysine  (cytosol)
   Genes: SPAR74_RS12705

8. lysine decarboxylase, EC 4.1.1.18
   proton + L-lysine → 1,5-Diaminopentane + Carbon dioxide  (cytosol)
   Genes: SPAR74_RS08070

Subsystem: Lysine metabolism